Vitamins and Cofactor Biosynthesis in an organism or community that the file does not name
Subsystem of Synechocystis-fame.v1 (cnapy-org/metabolic-pathway-maps), a genome-scale metabolic model of an organism or community that the file does not name. It holds 4 reactions.
The model file names no subsystems; reactions are grouped by the subsystem or pathway that their identifiers have in BiGG, VMH, KEGG or MetaCyc, so a group may be only a fragment of its pathway.

- NADH + 2 Cob(II)yrinate a,c diamide => H+ + NAD+ + 2 Cob(I)yrinate a,c diamide in the cytosol. cob(II)yrinic acid a,c-diamide reductase, no gene assigned.
- CTP + L-Cysteine + D-4'-Phosphopantothenate => H+ + Phosphate + CDP + N-((R)-4-Phosphopantothenoyl)-L-cysteine in the cytosol. phosphopantothenate-cysteine ligase (EC 6.3.2.5), no gene assigned.
- ATP + Adenosyl cobyrinate hexaamide, Adenosylcobyric acid + D-1-Aminopropan-2-ol O-phosphate => ADP + H+ + Adenosyl cobinamide phosphate + Phosphate in the cytosol. adenosylcobinamide-phosphate synthase (EC 6.3.1.10), no gene assigned.
- ATP + Adenosyl cobyrinate hexaamide, Adenosylcobyric acid + 1-Aminopropan-2-ol => ADP + H+ + Phosphate + Adenosyl cobinamide in the cytosol. adenosylcobinamide-phosphate synthase (EC 6.3.1.10), no gene assigned.